A KEGG organism pathway
Organism: Xanthomonas oryzae pv. oryzae PXO99A (Prokaryotes > Bacteria > other Gammaproteobacteria > Xanthomonas)
Projected from a reference pathway through KEGG orthologs, so not all of it need apply to this organism.

## Reactions
D-Glucose 1-phosphate => dTDP-glucose. dTTP + D-Glucose 1-phosphate <=> Diphosphate + dTDP-glucose (R02328, EC 2.7.7.24). Catalysed by glucose-1-phosphate thymidylyltransferase: rfbA (PXO_03170).
dTDP-glucose => dTDP-4-oxo-6-deoxy-D-glucose. dTDP-glucose <=> dTDP-4-oxo-6-deoxy-D-glucose + H2O (R06513, EC 4.2.1.46). Catalysed by dTDP-glucose 4,6-dehydratase: rfbB (PXO_03169).

Name of this pathway: Acarbose and validamycin biosynthesis - Xanthomonas oryzae pv. oryzae PXO99A
KEGG pathway xop00525
Class: Metabolism > Biosynthesis of other secondary metabolites
